Porphyrin metabolism - Streptococcus agalactiae GD201008-001 (serotype Ia)
KEGG pathway sgc00860
Organism: Streptococcus agalactiae GD201008-001 (serotype Ia) (Prokaryotes > Bacteria > Bacilli > Streptococcus)
Projected from a reference pathway through KEGG orthologs, so not all of it need apply to this organism.
Class: Metabolism > Metabolism of cofactors and vitamins

Porphyrins are a group of chemical compounds with the backbone ring structure consisting of four linked pyrrole units. Metal complexes of porphyrins, as well as those of corrinoids with the one-carbon shorter ring structure, play important biological roles. They include iron-containing heme, magnesium-containing chlorophyll, nickel-containing coenzyme F430 and cobalt-containing cobamide (such as vitamin B12 coenzyme) as shown in this map.

Reactions
  Bilirubin beta-diglucuronide => D-Urobilinogen. Bilirubin beta-diglucuronide + 2 H2O + 3 Reduced acceptor <=> D-Urobilinogen + 2 D-Glucuronate + 3 Acceptor (R04979, EC 3.2.1.31). Catalysed by beta-glucuronidase: uidA (A964_0697).
